# Nitrogen cycle - Brucella canis RM6/66
KEGG pathway bcar01310
Organism: Brucella canis RM6/66 (Prokaryotes > Bacteria > Alphaproteobacteria > Brucella)
Derived from the reference map by orthology, which does not show that the pathway is active here.
Class: Pathway map

This map is essentially the same as map00910 Nitrogen metabolism, but an emphasis here is how chemical compounds are transformed as a biogeochemical cycle and how different microorganisms are involved in specific transformation processes represented by KEGG module M numbers. They include: nitrogen fixation of converting atmospheric nitrogen to ammonia by diazotrophs, such as Rhizobium and Klebsiella, nitrification or oxidation of ammonia to nitrite and nitrate by denitrifying bacteria, such as Nitrosospira, denitrification or reduction of nitrate ultimately to molecular nitrogen by denitrifying bacteria, such as Pseudomonas, dissimilatory nitrate reduction from nitrate to ammonia by many bacteria including Enterobacteria, and annamox or anaerobic ammonium oxidation for conversion of nitrite and ammonium ion directly to molecular nitrogen by certain Planctomycetota. In the nitrogen cycle, eukaryotes are involved only in the energy-consuming assimilatory nitrate reduction. More details of organism groups responsible for each transformation step can be viewed from Taxonomy mapping.

Denitrification, nitrate => nitrogen (module M00529, complete in this genome):
Step 1: Nitrate => Nitrite. Nitrite + Acceptor + H2O <=> Nitrate + Reduced acceptor (R00798, EC 1.7.99.-). Catalysed by nitrate reductase / nitrite oxidoreductase, alpha subunit: DK60_3167; nitrate reductase / nitrite oxidoreductase, beta subunit: narH (DK60_3166); nitrate reductase gamma subunit: narI (DK60_3164).
Step 2: Nitrite => Nitric oxide. Nitric oxide + H2O + Ferricytochrome c <=> Nitrite + Ferrocytochrome c + H+ (R00783, EC 1.7.2.1). Catalysed by nitrite reductase (NO-forming): nirK (DK60_3132). Alternatively: Nitric oxide + H2O + Oxidized azurin <=> Nitrite + Reduced azurin + H+ (R00785, EC 1.7.2.1). Catalysed by nitrite reductase (NO-forming): nirK.
Step 3: Nitric oxide => Nitrous oxide. 2 Nitric oxide + 2 Ferrocytochrome c + 2 H+ <=> Nitrous oxide + 2 Ferricytochrome c + H2O (R00294, EC 1.7.2.5). Catalysed by nitric oxide reductase subunit C: norC (DK60_3121); nitric oxide reductase subunit B: norB (DK60_3122).
Step 4: Nitrous oxide => Nitrogen. Nitrogen + 2 Ferricytochrome c + H2O <=> Nitrous oxide + 2 Ferrocytochrome c + 2 H+ (R02804, EC 1.7.2.4). Catalysed by nitrous-oxide reductase: nosZ (DK60_3145).

Further reactions:
* Nitrate => Nitrite. Nitrate + Hydroquinone <=> Nitrite + Quinone + H2O (R09497, EC 1.7.5.1). Catalysed by nitrate reductase / nitrite oxidoreductase, alpha subunit: DK60_3167; nitrate reductase / nitrite oxidoreductase, beta subunit: narH; nitrate reductase gamma subunit: narI.

Modules complete in this genome:
* Denitrification, nitrate => nitrogen (M00529)
